One subsystem of AGORA2 Streptococcus pneumoniae GA19923, a genome-scale metabolic model of Streptococcus pneumoniae GA19923, version 2.01: 18 reactions and 18 genes.

reaction | equation | compartment | EC | gene rule | PMID
2-dehydro-3-deoxy-D-gluconate-6-phosphate | 2-Dehydro-3-deoxy-D-gluconate 6-phosphate <=> Glyceraldehyde 3-phosphate + Pyruvate | cytosol | 4.1.2.14 | 760801.3.316_1.peg | -
2-Deoxy-D-ribose-5-phosphate acetaldehyde-lyase | 2-deoxy-D-ribose 5-phosphate(2-) <=> Acetaldehyde + Glyceraldehyde 3-phosphate | cytosol | 4.1.2.4 | CN68_RS09620 | -
Transketolase | alpha-D-Ribose 5-phosphate + D-xylulose 5-phosphate(2-) <=> Glyceraldehyde 3-phosphate + Sedoheptulose 7-phosphate | cytosol | 2.2.1.1 | 760801.3.1503_42.peg or 760801.3.1948_42.peg or 760801.3.2048_43.peg or 760801.3.2049_44.peg | -
Transketolase | D-Erythrose 4-phosphate + D-xylulose 5-phosphate(2-) <=> D-Fructose 6-phosphate + Glyceraldehyde 3-phosphate | cytosol | 2.2.1.1 | 760801.3.1503_42.peg or 760801.3.1948_42.peg or 760801.3.2048_43.peg or 760801.3.2049_44.peg | -
ATPSedoheptulose 7-phosphate 1-phosphotransferase | ATP + Sedoheptulose 7-phosphate => ADP + H+ + Sedoheptulose 1,7-bisphosphate | cytosol | 2.7.1.11 | CN68_RS09350 | -
Sedoheptulose 1,7-bisphosphate D-glyceraldehyde-3-phosphate-lyase | Sedoheptulose 1,7-bisphosphate <=> Dihydroxyacetone phosphate + D-Erythrose 4-phosphate | cytosol | 4.1.2.13 | CN68_RS06210 | -
beta-D-Glucose-6-phosphateNADP+ 1-oxoreductase | beta-D-glucose 6-phosphate + NADP+ <=> 6-phospho-D-glucono-1,5-lactone + H+ + NADPH | cytosol | 1.1.1.49 | 760801.3.946_46.peg | -
6-Phosphogluconolactonase | 6-phospho-D-glucono-1,5-lactone + H2O => 6-Phospho-D-gluconate + H+ | cytosol | 3.1.1.31 | 760801.3.1393_32.peg | -
Phosphogluconate Dehydrogenase | 6-Phospho-D-gluconate + NADP+ => CO2 + NADPH + D-ribulose 5-phosphate(2-) | cytosol | 1.1.1.351, 1.1.1.44 | 760801.3.370_18.peg | -
Ribulose 5-Phosphate 3-Epimerase | D-ribulose 5-phosphate(2-) <=> D-xylulose 5-phosphate(2-) | cytosol | 5.1.3.1 | CN68_RS12460 or CN68_RS10525 | -
Ribose-5-Phosphate Isomerase | alpha-D-Ribose 5-phosphate <=> D-ribulose 5-phosphate(2-) | cytosol | 5.3.1.6 | CN68_RS09690 | -
glucose 6-phosphate dehydrogenase | D-Glucose 6-phosphate + NADP+ => 6-phospho-D-glucono-1,5-lactone + H+ + NADPH | cytosol | - | 760801.3.946_46.peg | -
Phosphopentomutase | alpha-D-Ribose 1-phosphate <=> alpha-D-Ribose 5-phosphate | cytosol | 5.4.2.-, 5.4.2.2, 5.4.2.7 | CN68_RS09685 | -
Phosphoribosylpyrophosphate Synthetase | ATP + alpha-D-Ribose 5-phosphate <=> AMP + H+ + 5-Phospho-alpha-D-ribose 1-diphosphate | cytosol | 2.7.6.1 | CN68_RS08425 or CN68_RS03670 | -
L-ribulokinase (L-ribulose) | ATP + L-Ribulose => ADP + H+ + L-Ribulose 5-phosphate | cytosol | 2.7.1.16 | - | -
Xylitol Dehydrogenase (D-Xyulose-Forming) | NAD+ + xylitol <=> H+ + NADH + D-xylulose | cytosol | 1.1.1.9 | CN68_RS07725 | -
Xylulokinase | ATP + D-xylulose => ADP + H+ + D-xylulose 5-phosphate(2-) | cytosol | 2.7.1.17 | - | -
2-Deoxy-D-Ribose 1-Phosphate 1, 5-Phosphomutase Ec:5.4.2.7 | 2-Deoxy-D-ribose 1-phosphate <=> 2-deoxy-D-ribose 5-phosphate(2-) | cytosol | 5.4.2.7 | CN68_RS09685 | -

Subsystem: Pentose phosphate pathway